iCTH664 (maranasgroup/iCTH669): Alternate Carbon Metabolism
Organism: an organism or community that the file does not name
30 reactions and 28 genes.
The model file names no subsystems; reactions are grouped by the subsystem or pathway that their identifiers have in BiGG, VMH, KEGG or MetaCyc, so a group may be only a fragment of its pathway.

1. Cellobiose hydrolase, EC 3.2.1.21
   CELB_c + H2O_c → 2 D Glucose c  (cytosol)
   Genes: GenBank_glycoside_hydrolase_family_3_domain_protein_Clo1313_1002 or GenBank_glycoside_hydrolase_family_2_sugar_binding_protein_Clo1313_2861 or GenBank_Beta__glucosidase_Clo1313_0820 Closed in the default model.

2. Glycine transaminase, EC 2.6.1.4, 2.6.1.44
   2 Oxoglutarate c + Glycine_c ⇌ L Glutamate c + Glyoxalate_c  (cytosol)
   Genes: GenBank_Alanine____glyoxylate_transaminase_Clo1313_1964

3. Phosphopentomutase, EC 5.4.2.2, 5.4.2.7
   Ribose 1 phosphate c ⇌ ribose 5 phosphate c  (cytosol)
   Genes: GenBank_phosphoglucomutase/phosphomannomutase_alpha/beta/alpha_domain_I_Clo1313_0993 or GenBank_phosphopentomutase_Clo1313_1546

4. Hydroxypyruvate reductase (NADH), EC 1.1.1.26, 1.1.1.29, 1.1.1.81
   Glycerate_c + NAD_c ⇌ H plus c + Hydroxypyruvate_c + NADH_c  (cytosol)
   Genes: GenBank_D__isomer_specific_2__hydroxyacid_dehydrogenase_NAD__binding_protein_Clo1313_1953

5. Glycerol-3-phosphate dehydrogenase (NADP), EC 1.1.1.94
   Glycerone phosphate c + H plus c + NADPH_c → Glycerol 3 phosphate c + NADP_c  (cytosol)
   Genes: GenBank_NAD__dependent_glycerol__3__phosphate_dehydrogenase_domain_protein_Clo1313_1192

6. Propane-1,2-diol:NADP+ 1-oxidoreductase, EC 1.1.1.55
   R 1 2 Propanediol c + NADP_c ⇌ H plus c + L Lactaldehyde c + NADPH_c  (cytosol)

7. Xylulokinase, EC 2.7.1.17
   ATP_c + D Lyxulose c ⇌ ADP_c + H plus c + D Xylulose5 phosphate c  (cytosol)

8. Propionate kinase reverse direction, EC 6.2.1.1, 6.2.1.17
   ADP_c + Propionyl phosphate c ⇌ Propionate_c + ATP_c  (cytosol)
   Genes: GenBank_AMP__dependent_synthetase_and_ligase_Clo1313_1686

9. Glycerol kinase, EC 2.7.1.30
   ATP_c + Glycerol_c → ADP_c + Glycerol 3 phosphate c + H plus c  (cytosol)
   Genes: GenBank_Carbohydrate_kinase,_FGGY__like_protein_Clo1313_0073

10. 3,5-cyclic-nucleotide phosphodiesterase, EC 3.1.4.52
   cdiGMP_c + H2O_c ⇌ 5-Phosphoguanylyl(3->5)guanosine + H plus c  (cytosol)
   Genes: GenBank_diguanylate_cyclase/phosphodiesterase_with_PAS/PAC_sensors_Clo1313_1813

11. Hexokinase (D-fructose:ATP), EC 2.7.1.4
   ATP_c + D Fructose c → ADP_c + D fructose 6 phosphate c + H plus c  (cytosol)
   Genes: GenBank_PfkB_domain_protein_Clo1313_1832

12. Phenylacetate-CoA ligase, EC 6.2.1.30
   ATP_c + CoA_c + PACT_c → AMP_c + H plus c + Phenylacetyl CoA c + PPi_c  (cytosol)
   Genes: GenBank_Phenylacetate____CoA_ligase_Clo1313_1614 or GenBank_Phenylacetate____CoA_ligase_Clo1313_0380

13. Phosphofructokinase (tagatose, ATP), EC 2.7.1.11, 2.7.1.56, 2.7.1.144
   ATP_c + D Tagatose 6 phosphate c → ADP_c + H plus c + D Tagatose 1 6 biphosphate c  (cytosol)
   Genes: GenBank_1__phosphofructokinase_Clo1313_2627

14. Tagatose-bisphosphate aldolase, EC 4.1.2.40
   D Tagatose 1 6 biphosphate c → Glycerone phosphate c + Glyceraldehyde3 phosphate c  (cytosol)
   Genes: GenBank_fructose__1,6__bisphosphate_aldolase,_class_II_Clo1313_1875

15. L-fuculokinase, EC 2.7.1.51
   ATP_c + L Fucose c → ADP_c + L Fuculose1 phosphate c + H plus c  (cytosol)

16. L-fuculose 1-phosphate aldolase, EC 4.1.2.17
   L Fuculose1 phosphate c → Glycerone phosphate c + L Lactaldehyde c  (cytosol)
   Genes: GenBank_class_II_aldolase/adducin_family_protein_Clo1313_1907

17. Phosphomannomutase, EC 5.4.2.8
   D mannose 6 phosphate c ⇌ D Mannose1 phosphate c  (cytosol)
   Genes: GenBank_Nucleotidyl_transferase_Clo1313_2633 or GenBank_Nucleotidyl_transferase_Clo1313_1134

18. N-acetylglucosamine-6-phosphate deacetylase, EC 3.5.1.25
   N Acetyl D glucosamine 6 phosphate c + H2O_c → Acetate_c + D Glucosamine phosphate c  (cytosol)
   Genes: GenBank_N__acetylglucosamine__6__phosphate_deacetylase_Clo1313_2853

19. Phosphopentomutase 2 (deoxyribose), EC 5.4.2.7
   deoxyribose 1 phosphate c ⇌ deoxyribose 5 phosphate c  (cytosol)
   Genes: GenBank_phosphopentomutase_Clo1313_1546

20. Deoxyribose-phosphate aldolase, EC 4.1.2.4
   deoxyribose 5 phosphate c → Acetaldehyde_c + Glyceraldehyde3 phosphate c  (cytosol)
   Genes: GenBank_deoxyribose__phosphate_aldolase_Clo1313_2615 or GenBank_deoxyribose__phosphate_aldolase_Clo1313_2349 or GenBank_1__phosphofructokinase_Clo1313_2627

21. Aldehyde dehydrogenase (acetaldehyde, NAD), EC 1.2.1.3, 1.2.1.5
   Acetaldehyde_c + H2O_c + NAD_c → Acetate_c + 2 H plus c + NADH_c  (cytosol)
   Genes: GenBank_Aldehyde_Dehydrogenase_Clo1313_2911

22. B-galactosidase, EC 3.2.1.23, 3.2.1.108
   H2O_c + LACT_c → Galactose_c + D Glucose c  (cytosol)
   Genes: GenBank_glycoside_hydrolase_family_2_sugar_binding_protein_Clo1313_2861

23. Phosphoglucomutase, EC 5.4.2.2, 5.4.2.5
   Glucose 1 phosphate c ⇌ D glucose 6 phosphate c  (cytosol)
   Genes: GenBank_phosphoglucomutase/phosphomannomutase_alpha/beta/alpha_domain_I_Clo1313_0993

24. Methylmalonyl-CoA decarboxylase (Sodium), EC 4.1.1.41
   H plus e [extracellular space] + D methylmalonyl CoA c [cytosol] → CO2_c [cytosol] + Propionyl CoA c [cytosol]
   Genes: GenBank_sodium_ion__translocating_decarboxylase,_beta_subunit_Clo1313_1712

25. Phosphate acetyltransferase, EC 2.3.1.8
   Phosphate_c + Propionyl CoA c → CoA_c + Propionyl phosphate c  (cytosol)
   Genes: GenBank_phosphate_acetyltransferase_Clo1313_1185

26. 2-Oxobutanoate formate lyase, EC 2.3.1.54
   2 Oxobutyrate c + CoA_c → Formate_c + Propionyl CoA c  (cytosol)
   Genes: GenBank_formate_acetyltransferase_Clo1313_1717

27. 2-methylcitrate synthase, EC 2.3.3.5
   H2O_c + Oxaloacetate_c + Propionyl CoA c → 2 Methylcitrate c + CoA_c + H plus c  (cytosol)
   Genes: GenBank_Citrate_synthase_Clo1313_0578

28. 3-methyl-2-oxobutanoate dehydrogenase (ferredoxin), EC 1.2.7.7
   3 Methyl 2 oxobutanoate c + CoA_c + 2 Oxidizedferredoxin_c → CO2_c + 2 Reducedferredoxin_c + H plus c + Isobutyryl CoA c  (cytosol)
   Genes: GenBank_pyruvate_flavodoxin/ferredoxin_oxidoreductase_domain_protein_Clo1313_1354

29. 4-methyl-2-oxopentaoate dehydrogenase (ferredoxin), EC 1.2.7.7
   4MOP_c + CoA_c + 2 Oxidizedferredoxin_c → CO2_c + 2 Reducedferredoxin_c + H plus c + Isovaleryl CoA c  (cytosol)
   Genes: GenBank_pyruvate_flavodoxin/ferredoxin_oxidoreductase_domain_protein_Clo1313_1354

30. 3-methyl-2-oxobutanoate dehydrogenase (ferredoxin), EC 1.2.7.7
   3MOP_c + CoA_c + 2 Oxidizedferredoxin_c → 2 Methylbutyryl CoA c + CO2_c + 2 Reducedferredoxin_c + H plus c  (cytosol)
   Genes: GenBank_pyruvate_flavodoxin/ferredoxin_oxidoreductase_domain_protein_Clo1313_1354